Pyruvate metabolism;Glyoxylate metabolism in an organism or community that the file does not name
Subsystem of BOFsensitivity_HTf1 (jdtibochab/sensitivityAnalysis), a genome-scale metabolic model of an organism or community that the file does not name. It holds 3 reactions and 1 gene.

- 2 Reduced ferredoxin + 2 H+ <-> 2 Oxidized ferredoxin + H2 in the chloroplast. (FeFe)-hydrogenase, chloroplast (EC 1.12.7.2), encoded by genemark_Scaffold_708-abinit-gene-0.19. No references. Subcellular localization prediction methods determined that the reaction most likely takes place in the Chloroplast. High gene homology with C. variabilis was determined. Reaction from C. reinhardtii.
- 2 Reduced ferredoxin + 2 H+ <-> 2 Oxidized ferredoxin + H2 in the cytoplasm. (FeFe)-hydrogenase, cytoplasm (EC 1.12.7.2), encoded by genemark_Scaffold_708-abinit-gene-0.19. No references. Subcellular localization prediction methods determined that the reaction most likely takes place in the Cytoplasm. High gene homology with C. variabilis was determined. Reaction from C. reinhardtii.
- 2 Reduced ferredoxin + 2 H+ <-> 2 Oxidized ferredoxin + H2 in the mitochondria. (FeFe)-hydrogenase, mitochondria (EC 1.12.7.2), encoded by genemark_Scaffold_708-abinit-gene-0.19. No references. Subcellular localization prediction methods determined that the reaction most likely takes place in the Mitochondria. High gene homology with C. variabilis was determined. Reaction from C. reinhardtii.